Lactobacillus sakei strain RI-517 (Tjmoutinho/Lactobacillus): Primary bile acid biosynthesis
Organism: Latilactobacillus sakei
6 reactions and 2 genes.
The model file names no subsystems; reactions are grouped by the subsystem or pathway that their identifiers have in BiGG, VMH, KEGG or MetaCyc, so a group may be only a fragment of its pathway.

reaction | equation | compartment | EC | gene rule | PMID
rxn02796_c: chenodeoxycholoyltaurine amidohydrolase | H2O + Taurochenodeoxycholate <-> Taurine + Chenodiol | cytosol | 3.5.1.24, 3.5.1.74 | 1599__SBML_DOTDSBML_DOT__peg_._793 | -
rxn02015_c: Taurocholate amidohydrolase | H2O + Taurocholate <-> Taurine + Cholate | cytosol | 3.5.1.24 | 1599__SBML_DOTDSBML_DOT__peg_._793 | -
rxn04068_c: Glycocholate amidohydrolase | H2O + Glycocholate <-> Glycine + Cholate | cytosol | 3.5.1.24 | 1599__SBML_DOTDSBML_DOT__peg_._793 | -
rxn02795_c: Glycochenodeoxycholate amidohydrolase | H2O + Glycochenodeoxycholate <-> Glycine + Chenodiol | cytosol | 3.5.1.24 | 1599__SBML_DOTDSBML_DOT__peg_._793 | -
rxn02639_c: 3alpha,7alpha,12alpha-trihydroxy-5beta-cholanoyl-CoA:propanoyl-CoA C-acyltransferase | Propionyl-CoA + Choloyl-CoA <-> CoA + 3alpha,7alpha,12alpha-Trihydroxy-5beta-24-oxocholestanoyl-CoA | cytosol | 2.3.1.176 | 1599__SBML_DOTDSBML_DOT__peg_._606 | -
rxn14138_c: Propanoyl-CoA:acetyl-CoA C-acyltransferase | Propionyl-CoA + Chenodeoxycholoyl-CoA <-> CoA + 3alpha,7alpha-Dihydroxy-5beta-24-oxocholestanoyl-CoA | cytosol | 2.3.1.176 | 1599__SBML_DOTDSBML_DOT__peg_._606 | -

Genes: 1599__SBML_DOTDSBML_DOT__peg_._793, 1599__SBML_DOTDSBML_DOT__peg_._606